One subsystem of Path2Models BMID000000142239, a genome-scale metabolic model of Prevotella dentalis (strain ATCC 49559 / DSM 3688 / JCM 13448 / NCTC 12043 / ES 2772): 14 reactions and 13 genes.
The model assigns no subsystems; reactions are grouped by the KEGG pathway of their KEGG reaction, so a group may be only a fragment of its pathway. Arrows are two-way because the pipeline did not curate directions.

reaction | equation | compartment | EC | gene rule | PMID
D-glycero-beta-D-manno-heptose-7-phosphate aldose-ketose-isomerase | sedoheptulose 7-phosphate(2-) ⇌ D-glycero-beta-D-manno-heptose 7-phosphate | intracellular | 5.3.1.28 | Prede_1312 | -
R05146 | (KDO)2-(lauroyl)-lipid IVA + holo-[acyl-carrier protein] ⇌ a dodecanoyl-[acp] + (KDO)2-lipid IVA | intracellular | 2.3.1.- | Prede_1395 | -
CMP-3-deoxy-D-manno-oct-2-ulosonate:(KDO)-lipid IVA 3-deoxy-D-manno-oct-2-ulosonate transferase | H(+) + CMP + (KDO)2-lipid IVA ⇌ (KDO)-lipid IVA + CMP-3-deoxy-D-manno-octulosonate | intracellular | 2.4.99.13 | Prede_0190 | -
CTP:3-deoxy-D-manno-octulosonate cytidylyltransferase | H(+) + diphosphate(3-) + CMP-3-deoxy-D-manno-octulosonate ⇌ CTP(3-) + 3-deoxy-D-manno-octulosonate | intracellular | 2.7.7.38 | Prede_0679 | -
3-Deoxy-D-manno-octulosonate-8-phosphate 8-phosphohydrolase | phosphate + 3-deoxy-D-manno-octulosonate ⇌ 8-phosphonato-3-deoxy-D-manno-oct-2-ulosonate(3-) + H2O | intracellular | 3.1.3.45 | Prede_0507 | -
phosphoenolpyruvate:D-arabinose-5-phosphate C-(1-carboxyvinyl)transferase (phosphate-hydrolysing, 2-carboxy-2-oxoethyl-forming) | D-arabinose 5-phosphate + H2O + phosphoenolpyruvate ⇌ 8-phosphonato-3-deoxy-D-manno-oct-2-ulosonate(3-) + phosphate | intracellular | 2.5.1.55, 4.1.2.16 | Prede_1924 | -
CMP-3-deoxy-D-manno-oct-2-ulosonate:lipid IVA 3-deoxy-D-manno-oct-2-ulosonate transferase | H(+) + (KDO)-lipid IVA + CMP ⇌ lipid IVA(4-) + CMP-3-deoxy-D-manno-octulosonate | intracellular | 2.4.99.12 | Prede_0190 | -
ATP:2,3,2',3'-tetrakis(3-hydroxytetradecanoyl)-D-glucosaminyl-beta-D-1,6-glucosaminyl-alpha-phosphate 4-O'-phosphotransferase | H(+) + lipid IVA(4-) + ADP ⇌ lipid A disaccharide + ATP | intracellular | 2.7.1.130 | Prede_1994 | -
UDP-2,3-bis(3-hydroxytetradecanoyl)glucosamine:2,3-bis-(3-hydroxytetradecanoyl)-alpha-D-glucosaminyl-1-phosphate 2,3-bis(3-hydroxytetradecanoyl)-glucosaminyltransferase | H(+) + lipid A disaccharide + UDP ⇌ UDP-2,3-bis(3-hydroxytetradecanoyl)-D-glucosamine(2-) + lipid X(2-) | intracellular | 2.4.1.182 | Prede_0893 | -
UDP-2,3-bis[(3R)-3-hydroxymyristoyl]-alpha-D-glucosamine 2,3-bis[(3R)-3-hydroxymyristoyl]-beta-D-glucosaminyl 1-phosphate phosphohydrolase | 2 H(+) + lipid X(2-) + UMP(2-) ⇌ UDP-2,3-bis(3-hydroxytetradecanoyl)-D-glucosamine(2-) + H2O | intracellular | 3.6.1.54 | Prede_0137 | -
(3R)-3-hydroxymyristoyl-[acyl-carrier protein]:UDP-3-O-[(3R)-3-hydroxymyristoyl]-alpha-D-glucosamine N-acetyltransferase | UDP-2,3-bis(3-hydroxytetradecanoyl)-D-glucosamine(2-) + holo-[acyl-carrier protein] ⇌ (3R)-3-Hydroxytetradecanoyl-[acyl-carrier protein] + UDP-3-O-[(3R)-3-hydroxytetradecanoyl]-D-glucosamine(1-) | intracellular | 2.3.1.191 | Prede_0552 | -
(R)-3-Hydroxytetradecanoly-[acyl-carrier-protein]:UDP-N-acetyl-glucosamine 3-O-(3-hydroxytetradecanoyl)transferase | UDP-3-O-[(3R)-3-hydroxytetradecanoyl]-N-acetyl-alpha-D-glucosamine + holo-[acyl-carrier protein] ⇌ (3R)-3-Hydroxytetradecanoyl-[acyl-carrier protein] + UDP-N-acetyl-alpha-D-glucosamine(2-) | intracellular | 2.3.1.129 | Prede_0554 or Prede_2670 | -
UDP-3-O-[(3R)-3-hydroxymyristoyl]-N-acetylglucosamine amidohydrolase | H2O + UDP-3-O-[(3R)-3-hydroxytetradecanoyl]-N-acetyl-alpha-D-glucosamine ⇌ UDP-3-O-[(3R)-3-hydroxytetradecanoyl]-D-glucosamine(1-) + acetate | intracellular | 3.5.1.108 | Prede_0553 | -
D-glycero-alpha-D-manno-heptose 7-phosphate aldose-ketose-isomerase | sedoheptulose 7-phosphate(2-) ⇌ D-glycero-alpha-D-manno-heptose 7-phosphate | intracellular | 5.3.1.28 | Prede_1312 | -

Subsystem: Lipopolysaccharide biosynthesis